A KEGG organism pathway
Organism: Aequorivita marisscotiae (Prokaryotes > Bacteria > Bacteroidota > Aequorivita)
Genes are placed on KEGG's reference pathway by orthology. The organism may not use every step.
Only part of this genome's gene assignments is listed here. (part 1 of 3)

[Reaction sequence 1]
(1) Pyruvate <=> (S)-2-Acetolactate. (S)-2-Acetolactate + CO2 <=> 2 Pyruvate (R00226, EC 2.2.1.6). Catalysed by acetolactate synthase I/II/III large subunit: ilvB (QCQ61_07355); acetolactate synthase I/III small subunit: ilvN (QCQ61_07350).
(2) (S)-2-Acetolactate <=> 3-Hydroxy-3-methyl-2-oxobutanoic acid (R05071, EC 1.1.1.86). Catalysed by ketol-acid reductoisomerase: ilvC (QCQ61_07345).
(3) 3-Hydroxy-3-methyl-2-oxobutanoic acid => (R)-2,3-Dihydroxy-3-methylbutanoate. (R)-2,3-Dihydroxy-3-methylbutanoate + NADP+ <=> 3-Hydroxy-3-methyl-2-oxobutanoic acid + NADPH + H+ (R04440, EC 1.1.1.86). Catalysed by ketol-acid reductoisomerase: ilvC.
  Alternative to steps 2-3: (S)-2-Acetolactate => (R)-2,3-Dihydroxy-3-methylbutanoate. (R)-2,3-Dihydroxy-3-methylbutanoate + NADP+ <=> (S)-2-Acetolactate + NADPH + H+ (R04439, EC 1.1.1.86). Catalysed by ketol-acid reductoisomerase: ilvC.
(4) (R)-2,3-Dihydroxy-3-methylbutanoate <=> 3-Methyl-2-oxobutanoic acid. (R)-2,3-Dihydroxy-3-methylbutanoate <=> 3-Methyl-2-oxobutanoic acid + H2O (R04441, EC 4.2.1.9). Catalysed by dihydroxy-acid dehydratase: ilvD (QCQ61_07360).
(5) 3-Methyl-2-oxobutanoic acid <=> L-Valine. L-Valine + 2-Oxoglutarate <=> 3-Methyl-2-oxobutanoic acid + L-Glutamate (R01214, EC 2.6.1.42). Catalysed by branched-chain amino acid aminotransferase: QCQ61_08270.
(6) New starting compound: 2-Oxobutanoate <=> (S)-2-Aceto-2-hydroxybutanoate. Pyruvate + 2-Oxobutanoate <=> (S)-2-Aceto-2-hydroxybutanoate + CO2 (R08648, EC 2.2.1.6). Catalysed by acetolactate synthase I/II/III large subunit: ilvB; acetolactate synthase I/III small subunit: ilvN.
(7) (S)-2-Aceto-2-hydroxybutanoate <=> (R)-3-Hydroxy-3-methyl-2-oxopentanoate (R05069, EC 1.1.1.86). Catalysed by ketol-acid reductoisomerase: ilvC.
(8) (R)-3-Hydroxy-3-methyl-2-oxopentanoate => (R)-2,3-Dihydroxy-3-methylpentanoate. (R)-2,3-Dihydroxy-3-methylpentanoate + NADP+ <=> (R)-3-Hydroxy-3-methyl-2-oxopentanoate + NADPH + H+ (R05068, EC 1.1.1.86). Catalysed by ketol-acid reductoisomerase: ilvC.
(9) (R)-2,3-Dihydroxy-3-methylpentanoate <=> (S)-3-Methyl-2-oxopentanoic acid. (R)-2,3-Dihydroxy-3-methylpentanoate <=> (S)-3-Methyl-2-oxopentanoic acid + H2O (R05070, EC 4.2.1.9). Catalysed by dihydroxy-acid dehydratase: ilvD.
(10) (S)-3-Methyl-2-oxopentanoic acid <=> L-Isoleucine. L-Isoleucine + 2-Oxoglutarate <=> (S)-3-Methyl-2-oxopentanoic acid + L-Glutamate (R02199, EC 2.6.1.42). Catalysed by branched-chain amino acid aminotransferase: QCQ61_08270.

[Reaction sequence 2]
(1) 5-Phospho-alpha-D-ribose 1-diphosphate <=> 1-(5-Phospho-D-ribosyl)-ATP. 1-(5-Phospho-D-ribosyl)-ATP + Diphosphate <=> ATP + 5-Phospho-alpha-D-ribose 1-diphosphate (R01071, EC 2.4.2.17). Catalysed by ATP phosphoribosyltransferase: hisG (QCQ61_12615).
(2) 1-(5-Phospho-D-ribosyl)-ATP <=> Phosphoribosyl-AMP. 1-(5-Phospho-D-ribosyl)-ATP + H2O <=> Phosphoribosyl-AMP + Diphosphate (R04035, EC 3.6.1.31). Catalysed by phosphoribosyl-AMP cyclohydrolase / phosphoribosyl-ATP pyrophosphohydrolase: hisIE (QCQ61_12575).
(3) Phosphoribosyl-AMP <=> 5-(5-Phospho-D-ribosylaminoformimino)-1-(5-phosphoribosyl)-imidazole-4-carboxamide. Phosphoribosyl-AMP + H2O <=> 5-(5-Phospho-D-ribosylaminoformimino)-1-(5-phosphoribosyl)-imidazole-4-carboxamide (R04037, EC 3.5.4.19). Catalysed by phosphoribosyl-AMP cyclohydrolase / phosphoribosyl-ATP pyrophosphohydrolase: hisIE.
(4) 5-(5-Phospho-D-ribosylaminoformimino)-1-(5-phosphoribosyl)-imidazole-4-carboxamide <=> N-(5'-Phospho-D-1'-ribulosylformimino)-5-amino-1-(5''-phospho-D-ribosyl)-4-imidazolecarboxamide (R04640, EC 5.3.1.16). Catalysed by phosphoribosylformimino-5-aminoimidazole carboxamide ribotide isomerase: hisA (QCQ61_12590).
(5) N-(5'-Phospho-D-1'-ribulosylformimino)-5-amino-1-(5''-phospho-D-ribosyl)-4-imidazolecarboxamide <=> D-erythro-1-(Imidazol-4-yl)glycerol 3-phosphate. N-(5'-Phospho-D-1'-ribulosylformimino)-5-amino-1-(5''-phospho-D-ribosyl)-4-imidazolecarboxamide + L-Glutamine <=> D-erythro-1-(Imidazol-4-yl)glycerol 3-phosphate + 1-(5'-Phosphoribosyl)-5-amino-4-imidazolecarboxamide + L-Glutamate (R04558, EC 4.3.2.10). Catalysed by imidazole glycerol-phosphate synthase subunit HisF: hisF (QCQ61_12580); imidazole glycerol-phosphate synthase subunit HisH: hisH (QCQ61_12595).
(6) D-erythro-1-(Imidazol-4-yl)glycerol 3-phosphate <=> 3-(Imidazol-4-yl)-2-oxopropyl phosphate. D-erythro-1-(Imidazol-4-yl)glycerol 3-phosphate <=> 3-(Imidazol-4-yl)-2-oxopropyl phosphate + H2O (R03457, EC 4.2.1.19). Catalysed by imidazoleglycerol-phosphate dehydratase / histidinol-phosphatase: hisB (QCQ61_12600).
(7) 3-(Imidazol-4-yl)-2-oxopropyl phosphate <=> L-Histidinol phosphate. L-Histidinol phosphate + 2-Oxoglutarate <=> 3-(Imidazol-4-yl)-2-oxopropyl phosphate + L-Glutamate (R03243, EC 2.6.1.9). Catalysed by histidinol-phosphate aminotransferase: hisC (QCQ61_12605).
(8) L-Histidinol phosphate <=> L-Histidinol. L-Histidinol phosphate + H2O <=> L-Histidinol + Orthophosphate (R03013, EC 3.1.3.15). Catalysed by imidazoleglycerol-phosphate dehydratase / histidinol-phosphatase: hisB.
(9) L-Histidinol <=> L-Histidinal. L-Histidinol + NAD+ <=> L-Histidinal + NADH + H+ (R03012, EC 1.1.1.23). Catalysed by histidinol dehydrogenase: hisD (QCQ61_12610).
(10) L-Histidinal <=> L-Histidine. L-Histidinal + H2O + NAD+ <=> L-Histidine + NADH + H+ (R01163, EC 1.1.1.23). Catalysed by histidinol dehydrogenase: hisD.

[Reaction sequence 3 (genes listed for only part of it)]
(1) L-Glutamate <=> L-Glutamyl-tRNA(Glu). tRNA(Glu) + L-Glutamate + ATP <=> L-Glutamyl-tRNA(Glu) + Diphosphate + AMP (R05578, EC 6.1.1.17). Catalysed by glutamyl-tRNA synthetase: gltX (QCQ61_04545).
(2) L-Glutamyl-tRNA(Glu) <=> (S)-4-Amino-5-oxopentanoate. L-Glutamyl-tRNA(Glu) + NADPH + H+ <=> (S)-4-Amino-5-oxopentanoate + tRNA(Glu) + NADP+ (R04109, EC 1.2.1.70). Catalysed by glutamyl-tRNA reductase: hemA (QCQ61_05600).
(3) (S)-4-Amino-5-oxopentanoate <=> 5-Aminolevulinate. 5-Aminolevulinate <=> (S)-4-Amino-5-oxopentanoate (R02272, EC 5.4.3.8). Catalysed by glutamate-1-semialdehyde 2,1-aminomutase: hemL (QCQ61_02725).
(4) 5-Aminolevulinate <=> Porphobilinogen. 2 5-Aminolevulinate <=> Porphobilinogen + 2 H2O (R00036, EC 4.2.1.24). Catalysed by porphobilinogen synthase: hemB (QCQ61_05640).
(5) Porphobilinogen <=> Hydroxymethylbilane. 4 Porphobilinogen + H2O <=> Hydroxymethylbilane + 4 Ammonia (R00084, EC 2.5.1.61). Catalysed by hydroxymethylbilane synthase: hemC (QCQ61_05605).
(6) Hydroxymethylbilane <=> Uroporphyrinogen III. Reaction R03165.
(7) Uroporphyrinogen III <=> Coproporphyrinogen III. Uroporphyrinogen III <=> Coproporphyrinogen III + 4 CO2 (R03197, EC 4.1.1.37). Catalysed by uroporphyrinogen decarboxylase: hemE (QCQ61_05615).
(8) Coproporphyrinogen III <=> Protoporphyrinogen IX. Coproporphyrinogen III + Oxygen <=> Protoporphyrinogen IX + 2 CO2 + 2 H2O (R03220, EC 1.3.3.3). Catalysed by coproporphyrinogen III oxidase: hemF (QCQ61_05635). Alternatively: Coproporphyrinogen III + 2 S-Adenosyl-L-methionine <=> Protoporphyrinogen IX + 2 CO2 + 2 L-Methionine + 2 5'-Deoxyadenosine (R06895, EC 1.3.98.3). Catalysed by oxygen-independent coproporphyrinogen III oxidase: hemN (QCQ61_10605).
(9) Protoporphyrinogen IX <=> Protoporphyrin. Reaction R03222 or R09489 or R12605.
(10) Protoporphyrin <=> Heme. Protoporphyrin + Fe2+ <=> Heme + 2 H+ (R00310, EC 4.98.1.1). Catalysed by protoporphyrin/coproporphyrin ferrochelatase: hemH (QCQ61_05590).

[Reaction sequence 4 (genes listed for only part of it)]
(1) Oxaloacetate <=> Phosphoenolpyruvate. ATP + Oxaloacetate <=> ADP + Phosphoenolpyruvate + CO2 (R00341, EC 4.1.1.49). Catalysed by phosphoenolpyruvate carboxykinase (ATP): pckA (QCQ61_03345).
(2) Phosphoenolpyruvate <=> 2-Phospho-D-glycerate. 2-Phospho-D-glycerate <=> Phosphoenolpyruvate + H2O (R00658, EC 4.2.1.11). Catalysed by enolase 1/2/3: eno (QCQ61_01030).
(3) 2-Phospho-D-glycerate <=> 3-Phospho-D-glycerate (R01518, EC 5.4.2.12). Catalysed by 2,3-bisphosphoglycerate-independent phosphoglycerate mutase: gpmI (QCQ61_07785).
(4) 3-Phospho-D-glycerate <=> 3-Phospho-D-glyceroyl phosphate. Reaction R01512.
(5) 3-Phospho-D-glyceroyl phosphate <=> D-Glyceraldehyde 3-phosphate. D-Glyceraldehyde 3-phosphate + Orthophosphate + NAD+ <=> 3-Phospho-D-glyceroyl phosphate + NADH + H+ (R01061, EC 1.2.1.59). Catalysed by glyceraldehyde-3-phosphate dehydrogenase (NAD(P)+) (phosphorylating): QCQ61_14555. Alternatively: D-Glyceraldehyde 3-phosphate + Orthophosphate + NADP+ <=> 3-Phospho-D-glyceroyl phosphate + NADPH + H+ (R01063, EC 1.2.1.59). Catalysed by glyceraldehyde-3-phosphate dehydrogenase (NAD(P)+) (phosphorylating): QCQ61_14555.
(6) D-Glyceraldehyde 3-phosphate <=> Glycerone phosphate (R01015, EC 5.3.1.1). Catalysed by triosephosphate isomerase (TIM): tpiA (QCQ61_08095).
(7) Glycerone phosphate + D-Glyceraldehyde 3-phosphate <=> D-Fructose 1,6-bisphosphate. D-Fructose 1,6-bisphosphate <=> Glycerone phosphate + D-Glyceraldehyde 3-phosphate (R01068, EC 4.1.2.13). Catalysed by fructose-bisphosphate aldolase, class II: fbaA (QCQ61_07595).
(8) D-Fructose 1,6-bisphosphate <=> D-Fructose 6-phosphate. D-Fructose 1,6-bisphosphate + H2O <=> D-Fructose 6-phosphate + Orthophosphate (R00762, EC 3.1.3.11). Catalysed by fructose-1,6-bisphosphatase I: fbp (QCQ61_05255).

[Reaction sequence 5 (genes listed for only part of it)]
(1) 5-Phospho-alpha-D-ribose 1-diphosphate + L-Glutamine <=> 5-Phosphoribosylamine. Reaction R01072.
(2) 5-Phosphoribosylamine <=> 5'-Phosphoribosylglycinamide. ATP + 5-Phosphoribosylamine + Glycine <=> ADP + Orthophosphate + 5'-Phosphoribosylglycinamide (R04144, EC 6.3.4.13). Catalysed by phosphoribosylamine---glycine ligase: purD (QCQ61_05105).
(3) 5'-Phosphoribosylglycinamide <=> 5'-Phosphoribosyl-N-formylglycinamide. Reaction R04325 or R06974.
(4) 5'-Phosphoribosyl-N-formylglycinamide <=> 2-(Formamido)-N1-(5'-phosphoribosyl)acetamidine. ATP + 5'-Phosphoribosyl-N-formylglycinamide + L-Glutamine + H2O <=> ADP + Orthophosphate + 2-(Formamido)-N1-(5'-phosphoribosyl)acetamidine + L-Glutamate (R04463, EC 6.3.5.3). Catalysed by phosphoribosylformylglycinamidine synthase: purL (QCQ61_14035).
(5) 2-(Formamido)-N1-(5'-phosphoribosyl)acetamidine <=> Aminoimidazole ribotide. Reaction R04208.
(6) Aminoimidazole ribotide <=> 5-Carboxyamino-1-(5-phospho-D-ribosyl)imidazole. ATP + Aminoimidazole ribotide + HCO3- <=> ADP + Orthophosphate + 5-Carboxyamino-1-(5-phospho-D-ribosyl)imidazole (R07404, EC 6.3.4.18). Catalysed by 5-(carboxyamino)imidazole ribonucleotide synthase: purK (QCQ61_02470).
(7) 5-Carboxyamino-1-(5-phospho-D-ribosyl)imidazole <=> 1-(5-Phospho-D-ribosyl)-5-amino-4-imidazolecarboxylate (R07405, EC 5.4.99.18). Catalysed by 5-(carboxyamino)imidazole ribonucleotide mutase: purE (QCQ61_02475).
(8) 1-(5-Phospho-D-ribosyl)-5-amino-4-imidazolecarboxylate <=> 1-(5'-Phosphoribosyl)-5-amino-4-(N-succinocarboxamide)-imidazole. Reaction R04591.
(9) 1-(5'-Phosphoribosyl)-5-amino-4-(N-succinocarboxamide)-imidazole <=> 1-(5'-Phosphoribosyl)-5-amino-4-imidazolecarboxamide. 1-(5'-Phosphoribosyl)-5-amino-4-(N-succinocarboxamide)-imidazole <=> Fumarate + 1-(5'-Phosphoribosyl)-5-amino-4-imidazolecarboxamide (R04559, EC 4.3.2.2). Catalysed by adenylosuccinate lyase: purB (QCQ61_14705).
(10) 1-(5'-Phosphoribosyl)-5-amino-4-imidazolecarboxamide <=> 1-(5'-Phosphoribosyl)-5-formamido-4-imidazolecarboxamide. 10-Formyltetrahydrofolate + 1-(5'-Phosphoribosyl)-5-amino-4-imidazolecarboxamide <=> Tetrahydrofolate + 1-(5'-Phosphoribosyl)-5-formamido-4-imidazolecarboxamide (R04560, EC 2.1.2.3). Catalysed by phosphoribosylaminoimidazolecarboxamide formyltransferase / IMP cyclohydrolase: purH (QCQ61_07090).
(11) 1-(5'-Phosphoribosyl)-5-formamido-4-imidazolecarboxamide <=> IMP. IMP + H2O <=> 1-(5'-Phosphoribosyl)-5-formamido-4-imidazolecarboxamide (R01127, EC 3.5.4.10). Catalysed by phosphoribosylaminoimidazolecarboxamide formyltransferase / IMP cyclohydrolase: purH.

[Reaction sequence 6]
(1) L-Aspartate <=> Iminoaspartate. L-Aspartate + Oxygen <=> Iminoaspartate + Hydrogen peroxide (R00481, EC 1.4.3.16). Catalysed by L-aspartate oxidase: nadB (QCQ61_10475).
(2) Iminoaspartate <=> Quinolinate. Quinolinate + 2 H2O + Orthophosphate <=> Iminoaspartate + Glycerone phosphate (R04292, EC 2.5.1.72). Catalysed by quinolinate synthase: nadA (QCQ61_10470).
(3) Quinolinate <=> Nicotinate D-ribonucleotide. Nicotinate D-ribonucleotide + Diphosphate + CO2 <=> Quinolinate + 5-Phospho-alpha-D-ribose 1-diphosphate (R03348, EC 2.4.2.19). Catalysed by nicotinate-nucleotide pyrophosphorylase (carboxylating): nadC (QCQ61_15020).
(4) Nicotinate D-ribonucleotide <=> Deamino-NAD+. ATP + Nicotinate D-ribonucleotide <=> Diphosphate + Deamino-NAD+ (R03005, EC 2.7.7.18). Catalysed by nicotinate-nucleotide adenylyltransferase: nadD (QCQ61_04270).
(5) Deamino-NAD+ <=> NAD+. ATP + Deamino-NAD+ + Ammonia <=> AMP + Diphosphate + NAD+ (R00189, EC 6.3.1.5). Catalysed by NAD+ synthase: nadE (QCQ61_01375).

[Reaction sequence 7]
(1) L-Methionine <=> S-Adenosyl-L-methionine. Orthophosphate + Diphosphate + S-Adenosyl-L-methionine <=> ATP + L-Methionine + H2O (R00177, EC 2.5.1.6). Catalysed by S-adenosylmethionine synthetase: metK (QCQ61_01525).
(2) S-Adenosyl-L-methionine <=> S-Adenosyl-L-homocysteine. S-Adenosyl-L-methionine + DNA cytosine <=> S-Adenosyl-L-homocysteine + 5-Methylcytosine in DNA (R04858, EC 2.1.1.37). Catalysed by DNA (cytosine-5)-methyltransferase 1: dcm (QCQ61_01850), dcm (QCQ61_13115).
(3) S-Adenosyl-L-homocysteine <=> L-Homocysteine. S-Adenosyl-L-homocysteine + H2O <=> Adenosine + L-Homocysteine (R00192, EC 3.13.2.1). Catalysed by adenosylhomocysteinase: ahcY (QCQ61_03515).
(4) L-Serine + L-Homocysteine <=> L-Cystathionine. L-Serine + L-Homocysteine <=> L-Cystathionine + H2O (R01290, EC 4.2.1.22). Catalysed by cystathionine beta-synthase: QCQ61_13835.

[Reaction sequence 8 (genes listed for only part of it)]
(1) 2-Oxoglutarate + Enzyme N6-(lipoyl)lysine => [Dihydrolipoyllysine-residue succinyltransferase] S-succinyldihydrolipoyllysine. Reaction R00621 then R03316 or R01700.
(2) [Dihydrolipoyllysine-residue succinyltransferase] S-succinyldihydrolipoyllysine => Succinyl-CoA + Enzyme N6-(dihydrolipoyl)lysine. Reaction R02570.
(3) Enzyme N6-(dihydrolipoyl)lysine <=> Enzyme N6-(lipoyl)lysine. Enzyme N6-(dihydrolipoyl)lysine + NAD+ <=> Enzyme N6-(lipoyl)lysine + NADH + H+ (R07618, EC 1.8.1.4). Catalysed by dihydrolipoyl dehydrogenase: lpdA (QCQ61_12830), lpdA (QCQ61_14180).
(4) Succinyl-CoA <=> Succinate. ATP + Succinate + CoA <=> ADP + Orthophosphate + Succinyl-CoA (R00405, EC 6.2.1.5). Catalysed by succinyl-CoA synthetase alpha subunit: sucD (QCQ61_12650); succinyl-CoA synthetase beta subunit: sucC (QCQ61_09220).
(5) Succinate <=> Fumarate. Reaction R02164.
(6) Fumarate <=> (S)-Malate. (S)-Malate <=> Fumarate + H2O (R01082, EC 4.2.1.2). Catalysed by fumarate hydratase, class II: fumC (QCQ61_13940).
(7) (S)-Malate <=> Oxaloacetate. (S)-Malate + NAD+ <=> Oxaloacetate + NADH + H+ (R00342, EC 1.1.1.37). Catalysed by malate dehydrogenase: mdh (QCQ61_06925).

[Reaction sequence 9]
(1) Glycine + Lipoylprotein <=> [Protein]-S8-aminomethyldihydrolipoyllysine + CO2 (R03425, EC 1.4.4.2). Catalysed by glycine cleavage system P protein (glycine dehydrogenase): gcvP (QCQ61_02510).
(2) [Protein]-S8-aminomethyldihydrolipoyllysine + Tetrahydrofolate <=> Dihydrolipoylprotein + 5,10-Methylenetetrahydrofolate + Ammonia (R04125, EC 2.1.2.10). Catalysed by glycine cleavage system T protein (aminomethyltransferase): gcvT (QCQ61_11850).
(3) Dihydrolipoylprotein <=> Lipoylprotein. Dihydrolipoylprotein + NAD+ <=> Lipoylprotein + NADH + H+ (R03815, EC 1.8.1.4). Catalysed by dihydrolipoyl dehydrogenase: lpdA.
(4) From the substrate of step 2: Glycine + Tetrahydrofolate <=> Ammonia + 5,10-Methylenetetrahydrofolate. Glycine + Tetrahydrofolate + NAD+ <=> 5,10-Methylenetetrahydrofolate + Ammonia + CO2 + NADH + H+ (R01221, EC 1.4.1.27). Catalysed by glycine cleavage system P protein (glycine dehydrogenase): gcvP; dihydrolipoyl dehydrogenase: lpdA; glycine cleavage system T protein (aminomethyltransferase): gcvT; glycine cleavage system H protein: gcvH (QCQ61_06360).

[Reaction sequence 10]
(1) Octanoyl-[acp] <=> [Lipoyl-carrier protein E2]-N6-octanoyl-L-lysine. Octanoyl-[acp] + Lipoyl-carrier protein E2 <=> [Lipoyl-carrier protein E2]-N6-octanoyl-L-lysine + Acyl-carrier protein (R12427, EC 2.3.1.181). Catalysed by lipoyl(octanoyl) transferase: lipB (QCQ61_02680).
(2) [Lipoyl-carrier protein E2]-N6-octanoyl-L-lysine <=> Enzyme N6-(dihydrolipoyl)lysine. [Lipoyl-carrier protein E2]-N6-octanoyl-L-lysine + [Fe-S] cluster scaffold protein carrying a [4Fe-4S]2+ cluster + 2 S-Adenosyl-L-methionine + 2 Reduced [2Fe-2S] ferredoxin + 8 H+ <=> Enzyme N6-(dihydrolipoyl)lysine + [Fe-S] cluster scaffold protein + 2 Hydrogen sulfide + 4 Fe2+ + 2 L-Methionine + 2 5'-Deoxyadenosine + 2 Oxidized [2Fe-2S] ferredoxin (R12423, EC 2.8.1.8). Catalysed by lipoyl synthase: lipA (QCQ61_07930).
(3) From the substrate of step 1: Octanoyl-[acp] <=> [Glycine cleavage system H]-N6-octanoyl-L-lysine. Octanoyl-[acp] + Glycine cleavage system H <=> [Glycine cleavage system H]-N6-octanoyl-L-lysine + Acyl-carrier protein (R12428, EC 2.3.1.181). Catalysed by lipoyl(octanoyl) transferase: lipB.
(4) [Glycine cleavage system H]-N6-octanoyl-L-lysine <=> Dihydrolipoylprotein. [Glycine cleavage system H]-N6-octanoyl-L-lysine + [Fe-S] cluster scaffold protein carrying a [4Fe-4S]2+ cluster + 2 S-Adenosyl-L-methionine + 2 Reduced [2Fe-2S] ferredoxin + 8 H+ <=> Dihydrolipoylprotein + [Fe-S] cluster scaffold protein + 2 Hydrogen sulfide + 4 Fe2+ + 2 L-Methionine + 2 5'-Deoxyadenosine + 2 Oxidized [2Fe-2S] ferredoxin (R12424, EC 2.8.1.8). Catalysed by lipoyl synthase: lipA.

[Reaction sequence 11 (genes listed for only part of it)]
(1) Oxaloacetate + Acetyl-CoA <=> Citrate. Reaction R00351.
(2) Citrate <=> Isocitrate. Citrate <=> cis-Aconitate + H2O (R01325, EC 4.2.1.3). Catalysed by aconitate hydratase A / 2-methylisocitrate dehydratase: QCQ61_00365. Then: Isocitrate <=> cis-Aconitate + H2O (R01900, EC 4.2.1.3). Catalysed by aconitate hydratase A / 2-methylisocitrate dehydratase: QCQ61_00365. Alternatively: Citrate <=> Isocitrate (R01324, EC 4.2.1.3). Catalysed by aconitate hydratase A / 2-methylisocitrate dehydratase: QCQ61_00365.
(3) Isocitrate <=> 2-Oxoglutarate. Reaction R01899 then R00268 or R00267 or R00709.

[Reaction sequence 12 (genes listed for only part of it)]
(1) D-Fructose 6-phosphate + D-Glyceraldehyde 3-phosphate <=> D-Erythrose 4-phosphate + D-Xylulose 5-phosphate. Reaction R01067.
(2) D-Erythrose 4-phosphate + D-Fructose 6-phosphate <=> Sedoheptulose 7-phosphate + D-Glyceraldehyde 3-phosphate. Sedoheptulose 7-phosphate + D-Glyceraldehyde 3-phosphate <=> D-Erythrose 4-phosphate + D-Fructose 6-phosphate (R08575, EC 2.2.1.2). Catalysed by transaldolase: fsa (QCQ61_15220).
(3) Sedoheptulose 7-phosphate + D-Glyceraldehyde 3-phosphate <=> D-Ribose 5-phosphate + D-Xylulose 5-phosphate. Reaction R01641.
(4) D-Xylulose 5-phosphate <=> D-Ribulose 5-phosphate. D-Ribulose 5-phosphate <=> D-Xylulose 5-phosphate (R01529, EC 5.1.3.1). Catalysed by ribulose-phosphate 3-epimerase: rpe (QCQ61_07170).
(5) D-Ribulose 5-phosphate <=> D-Ribose 5-phosphate. D-Ribose 5-phosphate <=> D-Ribulose 5-phosphate (R01056, EC 5.3.1.6). Catalysed by ribose 5-phosphate isomerase B: rpiB (QCQ61_04605).

[Reaction sequence 13 (genes listed for only part of it)]
(1) L-Ornithine <=> L-Glutamate 5-semialdehyde. L-Ornithine + 2-Oxoglutarate <=> L-Glutamate 5-semialdehyde + L-Glutamate (R00667, EC 2.6.1.13). Catalysed by ornithine--oxo-acid transaminase: rocD (QCQ61_12915).
(2) L-Glutamate 5-semialdehyde <=> (S)-1-Pyrroline-5-carboxylate. L-Glutamate 5-semialdehyde <=> (S)-1-Pyrroline-5-carboxylate + H2O (R03314). Non-enzymatic.
(3) (S)-1-Pyrroline-5-carboxylate <=> L-Proline. L-Proline + NAD+ <=> (S)-1-Pyrroline-5-carboxylate + NADH + H+ (R01248, EC 1.5.1.2). Catalysed by pyrroline-5-carboxylate reductase: proC (QCQ61_07215). Alternatively: L-Proline + NADP+ <=> (S)-1-Pyrroline-5-carboxylate + NADPH + H+ (R01251, EC 1.5.1.2). Catalysed by pyrroline-5-carboxylate reductase: proC.
(4) L-Proline <=> (S)-1-Pyrroline-5-carboxylate. Reaction R01253.

[Reaction sequence 14 (genes listed for only part of it)]
(1) D-Glucose 1-phosphate <=> dTDP-glucose. Reaction R02328.
(2) dTDP-glucose <=> dTDP-4-oxo-6-deoxy-D-glucose. Reaction R06513.
(3) dTDP-4-oxo-6-deoxy-D-glucose <=> dTDP-4-dehydro-beta-L-rhamnose (R06514, EC 5.1.3.13). Catalysed by dTDP-4-dehydrorhamnose 3,5-epimerase: rfbC (QCQ61_04460).
(4) dTDP-4-dehydro-beta-L-rhamnose <=> dTDP-L-rhamnose. dTDP-L-rhamnose + NADP+ <=> dTDP-4-dehydro-beta-L-rhamnose + NADPH + H+ (R02777, EC 1.1.1.133). Catalysed by dTDP-4-dehydrorhamnose reductase: rfbD (QCQ61_04455).

[Reaction sequence 15 (genes listed for only part of it)]
(1) alpha-D-Glucose <=> alpha-D-Glucose 6-phosphate. Reaction R01786 or R02189 or R09085.
(2) alpha-D-Glucose 6-phosphate <=> D-Fructose 6-phosphate (R13199, EC 5.3.1.9). Catalysed by glucose-6-phosphate isomerase: pgi (QCQ61_11345).
(3) D-Fructose 6-phosphate <=> D-Fructose 1,6-bisphosphate. Reaction R00756 or R05805.
(4) D-Fructose 1,6-bisphosphate <=> Glycerone phosphate + D-Glyceraldehyde 3-phosphate. Reaction R01068 (fbaA), as in step 7 of reaction sequence 4.
(5) Glycerone phosphate <=> D-Glyceraldehyde 3-phosphate. Reaction R01015 (tpiA), as in step 6 of reaction sequence 4.
(6) D-Glyceraldehyde 3-phosphate <=> 3-Phospho-D-glyceroyl phosphate. Reaction R01061 (QCQ61_14555), as in step 5 of reaction sequence 4. Alternatively: Reaction R01063 (QCQ61_14555), as in step 5 of reaction sequence 4.
(7) 3-Phospho-D-glyceroyl phosphate <=> 3-Phospho-D-glycerate. Reaction R01512.
(8) 3-Phospho-D-glycerate <=> 2-Phospho-D-glycerate. Reaction R01518 (gpmI), as in step 3 of reaction sequence 4.
(9) 2-Phospho-D-glycerate <=> Phosphoenolpyruvate. Reaction R00658 (eno), as in step 2 of reaction sequence 4.
(10) Phosphoenolpyruvate <=> Pyruvate. ATP + Pyruvate <=> ADP + Phosphoenolpyruvate (R00200, EC 2.7.1.40). Catalysed by pyruvate kinase: pyk (QCQ61_04985).

[Reaction sequence 16 (genes listed for only part of it)]
(1) L-Aspartate <=> 4-Phospho-L-aspartate. Reaction R00480.
(2) 4-Phospho-L-aspartate <=> L-Aspartate 4-semialdehyde. L-Aspartate 4-semialdehyde + Orthophosphate + NADP+ <=> 4-Phospho-L-aspartate + NADPH + H+ (R02291, EC 1.2.1.11). Catalysed by aspartate-semialdehyde dehydrogenase: QCQ61_04290.
(3) L-Aspartate 4-semialdehyde <=> (2S,4S)-4-Hydroxy-2,3,4,5-tetrahydrodipicolinate. L-Aspartate 4-semialdehyde + Pyruvate <=> (2S,4S)-4-Hydroxy-2,3,4,5-tetrahydrodipicolinate + H2O (R10147, EC 4.3.3.7). Catalysed by 4-hydroxy-tetrahydrodipicolinate synthase: dapA (QCQ61_15445).
(4) (2S,4S)-4-Hydroxy-2,3,4,5-tetrahydrodipicolinate <=> 2,3,4,5-Tetrahydrodipicolinate. 2,3,4,5-Tetrahydrodipicolinate + NAD+ + H2O <=> (2S,4S)-4-Hydroxy-2,3,4,5-tetrahydrodipicolinate + NADH + H+ (R04198, EC 1.17.1.8). Catalysed by 4-hydroxy-tetrahydrodipicolinate reductase: dapB (QCQ61_09795). Alternatively: 2,3,4,5-Tetrahydrodipicolinate + NADP+ + H2O <=> (2S,4S)-4-Hydroxy-2,3,4,5-tetrahydrodipicolinate + NADPH + H+ (R04199, EC 1.17.1.8). Catalysed by 4-hydroxy-tetrahydrodipicolinate reductase: dapB.
(5) 2,3,4,5-Tetrahydrodipicolinate <=> LL-2,6-Diaminoheptanedioate. Reaction R07613.
(6) LL-2,6-Diaminoheptanedioate <=> meso-2,6-Diaminoheptanedioate (R02735, EC 5.1.1.7). Catalysed by diaminopimelate epimerase: dapF (QCQ61_00045).
(7) meso-2,6-Diaminoheptanedioate <=> L-Lysine. meso-2,6-Diaminoheptanedioate <=> L-Lysine + CO2 (R00451, EC 4.1.1.20). Catalysed by diaminopimelate decarboxylase: lysA (QCQ61_09225).

[Reaction sequence 17 (genes listed for only part of it)]
(1) GTP <=> Formamidopyrimidine nucleoside triphosphate. GTP + H2O <=> Formamidopyrimidine nucleoside triphosphate (R00428, EC 3.5.4.16). Catalysed by GTP cyclohydrolase IA: folE (QCQ61_06985), folE (QCQ61_09135), folE (QCQ61_13710).
(2) Formamidopyrimidine nucleoside triphosphate <=> 2,5-Diaminopyrimidine nucleoside triphosphate. Formamidopyrimidine nucleoside triphosphate + H2O <=> 2,5-Diaminopyrimidine nucleoside triphosphate + Formate (R05046, EC 3.5.4.16). Catalysed by GTP cyclohydrolase IA: folE.
(3) 2,5-Diaminopyrimidine nucleoside triphosphate <=> 2,5-Diamino-6-(5'-triphosphoryl-3',4'-trihydroxy-2'-oxopentyl)-amino-4-oxopyrimidine (R05048, EC 3.5.4.16). Catalysed by GTP cyclohydrolase IA: folE.
(4) 2,5-Diamino-6-(5'-triphosphoryl-3',4'-trihydroxy-2'-oxopentyl)-amino-4-oxopyrimidine <=> 7,8-Dihydroneopterin 3'-triphosphate. 7,8-Dihydroneopterin 3'-triphosphate + H2O <=> 2,5-Diamino-6-(5'-triphosphoryl-3',4'-trihydroxy-2'-oxopentyl)-amino-4-oxopyrimidine (R04639, EC 3.5.4.16). Catalysed by GTP cyclohydrolase IA: folE.
(5) 7,8-Dihydroneopterin 3'-triphosphate <=> 6-Pyruvoyltetrahydropterin. 7,8-Dihydroneopterin 3'-triphosphate <=> 6-Pyruvoyltetrahydropterin + Triphosphate (R04286, EC 4.2.3.12). Catalysed by 6-pyruvoyltetrahydropterin/6-carboxytetrahydropterin synthase: QCQ61_04370.
(6) 6-Pyruvoyltetrahydropterin <=> Tetrahydrobiopterin. Reaction R08208.

[Reaction sequence 18 (genes listed for only part of it)]
(1) IMP <=> Xanthosine 5'-phosphate. IMP + NAD+ + H2O <=> Xanthosine 5'-phosphate + NADH + H+ (R01130, EC 1.1.1.205). Catalysed by IMP dehydrogenase: guaB (QCQ61_00415).
(2) Xanthosine 5'-phosphate <=> GMP. ATP + Xanthosine 5'-phosphate + Ammonia <=> AMP + Diphosphate + GMP (R01230, EC 6.3.5.2). Catalysed by GMP synthase (glutamine-hydrolysing): guaA (QCQ61_09300). Alternatively: ATP + Xanthosine 5'-phosphate + L-Glutamine + H2O <=> AMP + Diphosphate + GMP + L-Glutamate (R01231, EC 6.3.5.2). Catalysed by GMP synthase (glutamine-hydrolysing): guaA.
(3) GMP <=> GDP. ATP + GMP <=> ADP + GDP (R00332, EC 2.7.4.8). Catalysed by guanylate kinase: gmk (QCQ61_04265).
(4) GDP <=> GTP. Reaction R00330.

[Reaction sequence 19 (genes listed for only part of it)]
(1) D-Fructose 6-phosphate <=> D-Glucosamine 6-phosphate. L-Glutamine + D-Fructose 6-phosphate <=> L-Glutamate + D-Glucosamine 6-phosphate (R00768, EC 2.6.1.16). Catalysed by glutamine---fructose-6-phosphate transaminase (isomerizing): glmS (QCQ61_03630).
(2) D-Glucosamine 6-phosphate <=> alpha-D-Glucosamine 1-phosphate. Reaction R02060.
(3) alpha-D-Glucosamine 1-phosphate <=> N-Acetyl-alpha-D-glucosamine 1-phosphate. Reaction R05332.
(4) N-Acetyl-alpha-D-glucosamine 1-phosphate <=> UDP-N-acetyl-alpha-D-glucosamine. Reaction R00416.

The pathway described above: Metabolic pathways - Aequorivita marisscotiae
KEGG pathway aequ01100
Class: Pathway map
